Diaphorobacter-nitroreducens (paromita98/RECONSTRUCTION-OF-GENOME-SCALE-METABOLIC-MODEL): C4 photosynthetic carbon assimilation cycle, NAD-ME type
Organism: Diaphorobacter nitroreducens
14 reactions and 13 genes.

1. carbonate hydro-lyase (carbon-dioxide-forming) (rxn00102_c0), EC 4.2.1.1
   H+ + H2CO3 <=> H2O + CO2  (cytosol)
   Genes: NZ_CP016278_1_2273083_2271686 and NZ_CP016278_1_2277726_2276713 and NZ_CP016278_1_2283003_2281762
   KEGG R00132, R10092; MetaNetX MNXR100482

2. (S)-malate:NAD+ oxidoreductase (decarboxylating) (rxn00159_c0), EC 1.1.1.38
   NAD + L-Malate => CO2 + Pyruvate + NADH  (cytosol)
   Genes: NZ_CP016278_1_2110052_2111218 or NZ_CP016278_1_3286089_3284923
   KEGG R00214; MetaNetX MNXR101446

3. ATP:pyruvate,phosphate phosphotransferase (rxn00151_c0), EC 2.7.9.1
   Phosphate + Pyruvate + ATP => PPi + 2 H+ + AMP + Phosphoenolpyruvate  (cytosol)
   KEGG R00206; MetaNetX MNXR103107

4. phosphate:oxaloacetate carboxy-lyase (adding phosphate;phosphoenolpyruvate-forming) (rxn00251_c0), EC 4.1.1.31
   H2O + CO2 + Phosphoenolpyruvate => Phosphate + H+ + Oxaloacetate  (cytosol)
   Genes: NZ_CP016278_1_402583_405369
   KEGG R00345; MetaNetX MNXR103096

5. oxaloacetate carboxy-lyase (pyruvate-forming) (rxn00162_c0), EC 1.1.1.40
   H+ + Oxaloacetate => CO2 + Pyruvate  (cytosol)
   Genes: NZ_CP016278_1_2110031_2111212 or NZ_CP016278_1_3286131_3284926 or NZ_CP016278_1_924319_924930
   KEGG R00217; MetaNetX MNXR102097

6. L-Alanine:2-oxoglutarate aminotransferase (rxn00191_c0), EC 2.6.1.2
   2-Oxoglutarate + L-Alanine <=> Pyruvate + L-Glutamate  (cytosol)
   Genes: NZ_CP016278_1_214167_215378
   KEGG R00258; MetaNetX MNXR95698

7. L-Aspartate:2-oxoglutarate aminotransferase (rxn00260_c0), EC 2.6.1.1
   2-Oxoglutarate + L-Aspartate <=> L-Glutamate + Oxaloacetate  (cytosol)
   Genes: NZ_CP016278_1_1313498_1314667
   KEGG R00355; MetaNetX MNXR96079

8. L-Phenylalanine:2-oxoglutarate aminotransferase (rxn00493_c0), EC 2.6.1.57
   2-Oxoglutarate + L-Phenylalanine <=> L-Glutamate + Phenylpyruvate  (cytosol)
   Genes: NZ_CP016278_1_1313498_1314667
   MetaNetX MNXR102631

9. L-Tyrosine:2-oxoglutarate aminotransferase (rxn00527_c0), EC 2.6.1.57
   2-Oxoglutarate + L-Tyrosine <=> L-Glutamate + p-hydroxyphenylpyruvate  (cytosol)
   Genes: NZ_CP016278_1_1313498_1314667
   KEGG R00734; MetaNetX MNXR105000

10. L-Cysteine:2-oxoglutarate aminotransferase (rxn00647_c0), EC 2.6.1.1
   2-Oxoglutarate + L-Cysteine <=> L-Glutamate + Mercaptopyruvate  (cytosol)
   Genes: NZ_CP016278_1_1313498_1314667
   KEGG R00895, R00896; MetaNetX MNXR96990

11. L-Cysteate:2-oxoglutarate aminotransferase (rxn01757_c0), EC 2.6.1.1
   2-Oxoglutarate + L-Cysteate <=> L-Glutamate + 3-Sulfopyruvate  (cytosol)
   Genes: NZ_CP016278_1_1313498_1314667
   KEGG R02433; MetaNetX MNXR95161

12. 3-Sulfino-L-alanine:2-oxoglutarate aminotransferase (rxn01906_c0), EC 2.6.1.1
   2-Oxoglutarate + 3-Sulfinoalanine <=> L-Glutamate + 3-Sulfinopyruvate  (cytosol)
   Genes: NZ_CP016278_1_1313498_1314667
   KEGG R02619; MetaNetX MNXR107620

13. L-erythro-4-Hydroxyglutamate:2-oxoglutarate aminotransferase (rxn15507_c0), EC 2.6.1.1
   2-Oxoglutarate + (2S,4R)-2-amino-4-hydroxypentanedioate <=> L-Glutamate + (2R)-2-hydroxy-4-oxopentanedioate  (cytosol)
   Genes: NZ_CP016278_1_1313498_1314667 or NZ_CP016278_1_2752328_2753098

14. (S)-malate:NAD+ oxidoreductase (rxn00248_c0), EC 1.1.1.37
   NAD + L-Malate <=> H+ + NADH + Oxaloacetate  (cytosol)
   Genes: NZ_CP016278_1_504372_505355
   KEGG R00342; MetaNetX MNXR101439

Genes: NZ_CP016278_1_2273083_2271686, NZ_CP016278_1_2277726_2276713, NZ_CP016278_1_2283003_2281762, NZ_CP016278_1_2110052_2111218, NZ_CP016278_1_3286089_3284923, NZ_CP016278_1_2110031_2111212, NZ_CP016278_1_3286131_3284926, NZ_CP016278_1_924319_924930, NZ_CP016278_1_214167_215378, NZ_CP016278_1_504372_505355, NZ_CP016278_1_402583_405369, NZ_CP016278_1_1313498_1314667, NZ_CP016278_1_2752328_2753098